One subsystem of bin_019 (David-Lee86/min-com-choc), a genome-scale metabolic model of an organism or community that the file does not name: 6 reactions and 3 genes.

1. propionate-CoA ligase
   CoA + propanoate + ATP -> propanoyl-CoA + diphosphate + AMP  (cytosol)
   Genes: (bin_019_contig15_792149_793723_-) or (bin_019_contig26_85852_87807_-)

2. PROPCOASYN-RXN
   propanoyl-CoA + an oxidized electron-transfer flavoprotein + H+ -> acryloyl-CoA + a reduced electron-transfer flavoprotein  (cytosol)

3. 3-Hydroxypropionyl-CoA hydro-lyase
   3-hydroxypropanoyl-CoA <-> acryloyl-CoA + H2O  (cytosol)

4. rxn02261
   3-hydroxypropanoyl-CoA + H2O -> H+ + 3-hydroxypropanoate + CoA  (cytosol)

5. 3-hydroxypropanoate:NAD+ oxidoreductase
   3-hydroxypropanoate + NAD+ <-> 3-oxopropanoate + NADH + H+  (cytosol)

6. L-Alanine:3-oxopropanoate aminotransferase
   3-oxopropanoate + L-alanine <-> β-alanine + pyruvate  (cytosol)
   Genes: bin_019_contig25_59081_60412_+

Genes: bin_019_contig25_59081_60412_+, bin_019_contig15_792149_793723_-, bin_019_contig26_85852_87807_-

Subsystem: beta-alanine biosynthesis II